Fatty acid oxidation in an organism or community that the file does not name (part 3 of 3)
Subsystem of Skeletal Muscle ['T1(81439)'] (ACabbia/tissueModels-distance), a genome-scale metabolic model of an organism or community that the file does not name. It holds 437 reactions and 64 genes.
The model file names no subsystems; reactions are grouped by the subsystem or pathway that their identifiers have in BiGG, VMH, KEGG or MetaCyc, so a group may be only a fragment of its pathway.

304. fatty acid beta xoidation(C14:1-->C12:1)x (FAOXC141C121x)
   coenzyme A(4-) + H2O + NAD(1-) + dioxygen + 5-tetradecenoylcoa → acetyl-CoA(4-) + cis-dodec-3-enoyl-CoA(4-) + hydrogen peroxide + H+ + NADH(2-)  (peroxisome)
   Genes: HGNC:119 and HGNC:3247 and HGNC:5213 and HGNC:82

305. isomerization(C12:1)x (FAOXC121x)
   cis-dodec-3-enoyl-CoA(4-) → trans-dodec-2-enoyl-CoA(4-)  (peroxisome)
   Genes: HGNC:14601 or HGNC:3247

306. fatty acid beta oxidation(C14:2-->C12:2)x (FAOXC142C122x)
   coenzyme A(4-) + H2O + NAD(1-) + dioxygen + (3E,5Z)-tetradecadienoyl-CoA(4-) → acetyl-CoA(4-) + hydrogen peroxide + H+ + NADH(2-) + (3Z,6Z)-dodecadienoyl-CoA(4-)  (peroxisome)
   Genes: HGNC:119 and HGNC:3247 and HGNC:5213 and HGNC:82

307. isomerization(C12:2)x (FAOXC122x)
   4 H+ + (3Z,6Z)-dodecadienoyl-CoA(4-) → 2,6-dodecadienoylcoa  (peroxisome)
   Genes: HGNC:14601 or HGNC:3247

308. fatty acid beta oxidation(C12:2-->C10:1)x (FOAXC122C101x)
   2,6-dodecadienoylcoa + coenzyme A(4-) + H2O + NAD(1-) → acetyl-CoA(4-) + cis-dec-4-enoyl-CoA + H+ + NADH(2-)  (peroxisome)
   Genes: HGNC:3247 and HGNC:5213 and HGNC:82

309. RE1519 (RE1519X)
   cis-dec-4-enoyl-CoA + FAD → (2-trans,4-cis)-deca-2,4-dienoyl-CoA + FADH2(2-)  (peroxisome)

310. RE1516 (RE1516X)
   FAD + linoleoyl-CoA ⇌ trans,cis,cis-2,9,12-octadecatrienoyl-CoA + FADH2(2-)  (peroxisome)

311. RE1523 (RE1523X)
   trans,cis,cis-2,9,12-octadecatrienoyl-CoA + H2O ⇌ (3S)-3-hydroxylinoleoyl-CoA  (peroxisome)
   Genes: HGNC:3247

312. fatty acid beta oxidation(C10:1-->C10:2)x (FAOXC101C102x)
   cis-dec-4-enoyl-CoA + dioxygen → (2-trans,4-cis)-deca-2,4-dienoyl-CoA + hydrogen peroxide  (peroxisome)
   Genes: HGNC:119

313. fatty acid beta oxidation(C14:3-->C12:3)x (FAOXC143C123x)
   5,8,11-tetradecatrienoylcoa + coenzyme A(4-) + H2O + NAD(1-) + dioxygen → 3,6,9-dodecatrienoylcoa + acetyl-CoA(4-) + hydrogen peroxide + H+ + NADH(2-)  (peroxisome)
   Genes: HGNC:119 and HGNC:3247 and HGNC:5213 and HGNC:82

314. isomerization(C12:3)x (FAOXC123x)
   3,6,9-dodecatrienoylcoa → 2,6,9-dodecatrienoylcoa  (peroxisome)
   Genes: HGNC:14601 or HGNC:3247

315. fatty acid beta oxidation(C14DC-->C12DC)x (FAOXC14DCC12DCx)
   tetradecanedioylcoa + coenzyme A(4-) + H2O + NAD(1-) + dioxygen → acetyl-CoA(4-) + dodecanedioylcoa + hydrogen peroxide + H+ + NADH(2-)  (peroxisome)
   Genes: HGNC:119 and HGNC:3247 and HGNC:5213 and HGNC:82

316. fatty acid beta xoidation(C16:1-->C14:1)x (FAOXC161C141x)
   coenzyme A(4-) + H2O + 7-hexadecenoylcoa + NAD(1-) + dioxygen → acetyl-CoA(4-) + hydrogen peroxide + H+ + NADH(2-) + 5-tetradecenoylcoa  (peroxisome)
   Genes: HGNC:119 and HGNC:3247 and HGNC:5213 and HGNC:82

317. fatty acid beta oxidation(C16:3-->C14:2)x (FAOXC163C142x)
   2,7,10-hexadecatrienoylcoa + coenzyme A(4-) + H2O + NAD(1-) → acetyl-CoA(4-) + H+ + NADH(2-) + (3E,5Z)-tetradecadienoyl-CoA(4-)  (peroxisome)
   Genes: HGNC:3247 and HGNC:5213 and HGNC:82

318. fatty acid beta oxidation(C16:4-->C14:3)x (FAOXC164C143x)
   2,7,10,13-hexadecatetraenoylcoa + coenzyme A(4-) + H2O + NAD(1-) → 5,8,11-tetradecatrienoylcoa + acetyl-CoA(4-) + H+ + NADH(2-)  (peroxisome)
   Genes: HGNC:3247 and HGNC:5213 and HGNC:82

319. fatty acid beta oxidation(C16DC-->C14DC)x (FAOXC16DCC14DCx)
   coenzyme A(4-) + H2O + hexadecanedioylcoa + NAD(1-) + dioxygen → acetyl-CoA(4-) + tetradecanedioylcoa + hydrogen peroxide + H+ + NADH(2-)  (peroxisome)
   Genes: HGNC:119 and HGNC:3247 and HGNC:5213 and HGNC:82

320. fatty acid beta xoidation(C18:1-->C16:1)x (FAOXC181C161x)
   coenzyme A(4-) + H2O + NAD(1-) + dioxygen + oleoyl-CoA(4-) → acetyl-CoA(4-) + hydrogen peroxide + H+ + 7-hexadecenoylcoa + NADH(2-)  (peroxisome)
   Genes: HGNC:119 and HGNC:3247 and HGNC:5213 and HGNC:82

321. fatty acid beta oxidation(C18:4-->C16:3)x (FAOXC184C163x)
   2,6,9,12-octadecatetraenoylcoa + coenzyme A(4-) + H2O + NAD(1-) → 4,7,10-hexadecatrienoylcoa + acetyl-CoA(4-) + H+ + NADH(2-)  (peroxisome)
   Genes: HGNC:3247 and HGNC:5213 and HGNC:82

322. fatty acid beta oxidation(C16:3-->C16:4)x (FAOXC163C164x)
   4,7,10-hexadecatrienoylcoa + dioxygen → hydrogen peroxide + 2,4,7,10-hexadecatetraenoylcoa  (peroxisome)
   Genes: HGNC:119

323. fatty acid beta oxidation(C16:4-->C16:3)x (FAOXC164C163x)
   H+ + 2,4,7,10-hexadecatetraenoylcoa + NADPH(4-) → 3,7,10-hexadecatrienoylcoa + NADP(3-)  (peroxisome)
   Genes: HGNC:2754

324. isomerization(C16:3)x (FAOXC163x)
   3,7,10-hexadecatrienoylcoa → 2,7,10-hexadecatrienoylcoa  (peroxisome)
   Genes: HGNC:14601 or HGNC:3247

325. fatty acid beta oxidation(C18:4-->C16:4)x (FAOXC184C164x)
   coenzyme A(4-) + H2O + NAD(1-) + dioxygen + (6Z,9Z,12Z,15Z)-octadecatetraenoyl-CoA(4-) → 4,7,10,13-hexadecatetraenoylcoa + acetyl-CoA(4-) + hydrogen peroxide + H+ + NADH(2-)  (peroxisome)
   Genes: HGNC:119 and HGNC:3247 and HGNC:5213 and HGNC:82

326. fatty acid beta oxidation(C16:4-->C16:5)x (FAOXC164C165x)
   4,7,10,13-hexadecatetraenoylcoa + dioxygen → hydrogen peroxide + 2,4,7,10,13-hexadecapentaenoylcoa  (peroxisome)
   Genes: HGNC:119

327. fatty acid beta oxidation(C16:5-->C16:4)x (FAOXC165C164x)
   H+ + 2,4,7,10,13-hexadecapentaenoylcoa + NADPH(4-) → 3,7,10,13-hexadecatetraenoylcoa + NADP(3-)  (peroxisome)
   Genes: HGNC:2754

328. isomerization(C16:4)x (FAOXC164x)
   3,7,10,13-hexadecatetraenoylcoa → 2,7,10,13-hexadecatetraenoylcoa  (peroxisome)
   Genes: HGNC:14601 or HGNC:3247

329. fatty acid beta xoidation(C20:1-->C18:1)x (FAOXC201C181x)
   coenzyme A(4-) + 11-eicosenoylcoa + H2O + NAD(1-) + dioxygen → acetyl-CoA(4-) + hydrogen peroxide + H+ + NADH(2-) + oleoyl-CoA(4-)  (peroxisome)
   Genes: HGNC:119 and HGNC:3247 and HGNC:5213 and HGNC:82

330. fatty acid beta oxidation(C20:5-->C18:4)x (FAOXC205C184x)
   coenzyme A(4-) + 2,5,8,11,14-eicosapentaenoylcoa + H2O + NAD(1-) → 3,6,9,12-octadecatetraenoylcoa + acetyl-CoA(4-) + H+ + NADH(2-)  (peroxisome)
   Genes: HGNC:3247 and HGNC:5213 and HGNC:82

331. isomerization(C18:4)x (FAOXC184x)
   3,6,9,12-octadecatetraenoylcoa → 2,6,9,12-octadecatetraenoylcoa  (peroxisome)
   Genes: HGNC:14601 or HGNC:3247

332. fatty acid beta oxidation(C22:1-->C20:1)x (FAOXC221C201x)
   coenzyme A(4-) + 13-docosenoylcoa + H2O + NAD(1-) + dioxygen → acetyl-CoA(4-) + 11-eicosenoylcoa + hydrogen peroxide + H+ + NADH(2-)  (peroxisome)
   Genes: HGNC:119 and HGNC:3247 and HGNC:5213 and HGNC:82

333. fatty acid beta oxidation(C22:5-->C20:4)x (FAOXC225C204x)
   2,7,10,13,16-docosapentenoylcoa + coenzyme A(4-) + H2O + NAD(1-) → acetyl-CoA(4-) + 5,8,11,14-eicosatetraenoylcoa + H+ + NADH(2-)  (peroxisome)
   Genes: HGNC:3247 and HGNC:5213 and HGNC:82

334. fatty acid beta oxidation(C20:4-->C20:5)x (FAOXC204C205x)
   5,8,11,14-eicosatetraenoylcoa + dioxygen → 2,5,8,11,14-eicosapentaenoylcoa + hydrogen peroxide  (peroxisome)
   Genes: HGNC:119

335. fatty acid beta oxidation(C24:1-->C22:1)x (FAOXC241C221x)
   coenzyme A(4-) + H2O + NAD(1-) + (15Z)-tetracosenoyl-CoA(4-) + dioxygen → acetyl-CoA(4-) + 13-docosenoylcoa + hydrogen peroxide + H+ + NADH(2-)  (peroxisome)
   Genes: (HGNC:10606 and HGNC:119 and HGNC:5213) or (HGNC:119 and HGNC:5213 and HGNC:82)

336. Fatty acid beta oxidation(C24-->C22)x (FAOXC24C22x)
   coenzyme A(4-) + H2O + NAD(1-) + dioxygen + tetracosanoyl-CoA(4-) → acetyl-CoA(4-) + behenoyl-CoA(4-) + hydrogen peroxide + H+ + NADH(2-)  (peroxisome)
   Genes: HGNC:119 and HGNC:3247 and HGNC:5213 and HGNC:82

337. Beta oxidation of long chain fatty acid (FAOXC220200x)
   coenzyme A(4-) + behenoyl-CoA(4-) + H2O + NAD(1-) + dioxygen → acetyl-CoA(4-) + icosanoyl-CoA + hydrogen peroxide + H+ + NADH(2-)  (peroxisome)
   Genes: (HGNC:10606 and HGNC:119 and (HGNC:3247 or HGNC:5213)) or (HGNC:119 and (HGNC:3247 or HGNC:5213) and HGNC:82)

338. production of suberyl carnitine (SUBERCROT)
   (R)-carnitine + suberylcoa ⇌ suberyl carnitine + coenzyme A(4-)  (peroxisome)
   Genes: HGNC:2366

339. Beta oxidation of long chain fatty acid (FAOXC101_4Zx)
   cis-dec-4-enoyl-CoA + coenzyme A(4-) + H2O + NAD(1-) + NADPH(4-) + dioxygen → acetyl-CoA(4-) + hydrogen peroxide + NADH(2-) + NADP(3-) + octanoyl-CoA(4-)  (peroxisome)
   Genes: (HGNC:10606 and HGNC:119 and HGNC:2754 and (HGNC:3247 or HGNC:5213)) or (HGNC:119 and HGNC:2754 and (HGNC:3247 or HGNC:5213) and HGNC:82)

340. Beta oxidation of long chain fatty acid (FAOXC120100x)
   coenzyme A(4-) + lauroyl-CoA(4-) + H2O + NAD(1-) + dioxygen → acetyl-CoA(4-) + decanoyl-CoA(4-) + hydrogen peroxide + H+ + NADH(2-)  (peroxisome)
   Genes: (HGNC:10606 and HGNC:119 and (HGNC:3247 or HGNC:5213)) or (HGNC:119 and (HGNC:3247 or HGNC:5213) and HGNC:82)

341. Beta oxidation of long chain fatty acid (FAOXC122_3Z_6Zx)
   C12:2 fatty acyl-coa, derived from C18:3 + coenzyme A(4-) + H2O + NAD(1-) → acetyl-CoA(4-) + cis-dec-4-enoyl-CoA + H+ + NADH(2-)  (peroxisome)
   Genes: (HGNC:10606 and (HGNC:3247 or HGNC:5213)) or ((HGNC:3247 or HGNC:5213) and HGNC:82)

342. Beta oxidation of long chain fatty acid (FAOXC140120x)
   coenzyme A(4-) + H2O + NAD(1-) + dioxygen + myristoyl-CoA(4-) → acetyl-CoA(4-) + lauroyl-CoA(4-) + hydrogen peroxide + H+ + NADH(2-)  (peroxisome)
   Genes: (HGNC:10606 and HGNC:119 and (HGNC:3247 or HGNC:5213)) or (HGNC:119 and (HGNC:3247 or HGNC:5213) and HGNC:82)

343. Beta oxidation of long chain fatty acid (FAOXC142_5Z_8Zx)
   C14:2 fatty acyl-coa, derived from C18:3 + coenzyme A(4-) + H2O + NAD(1-) + dioxygen → acetyl-CoA(4-) + C12:2 fatty acyl-coa, derived from C18:3 + hydrogen peroxide + H+ + NADH(2-)  (peroxisome)
   Genes: (HGNC:10606 and HGNC:119 and (HGNC:3247 or HGNC:5213)) or (HGNC:119 and (HGNC:3247 or HGNC:5213) and HGNC:82)

344. Beta oxidation of long chain fatty acid (FAOXC160140x)
   coenzyme A(4-) + H2O + NAD(1-) + dioxygen + palmitoyl-CoA(4-) → acetyl-CoA(4-) + hydrogen peroxide + H+ + NADH(2-) + myristoyl-CoA(4-)  (peroxisome)
   Genes: (HGNC:10606 and HGNC:119 and (HGNC:3247 or HGNC:5213)) or (HGNC:119 and (HGNC:3247 or HGNC:5213) and HGNC:82)

345. EC:1.3.3.6 (r1444)
   dioxygen + myristoyl-CoA(4-) → hydrogen peroxide + trans-tetradec-2-enoyl-CoA(4-)  (peroxisome)
   Genes: HGNC:119 or HGNC:121

346. (S)-3-Hydroxytetradecanoyl-CoA hydro-lyase Fatty acid elongation in mitochondria / Fatty acid metabolism EC:4.2.1.17 (r0721)
   H2O + trans-tetradec-2-enoyl-CoA(4-) → (S)-3-hydroxytetradecanoyl-CoA(4-)  (peroxisome)
   Genes: HGNC:3151 and HGNC:3247 and HGNC:4801

347. Beta oxidation of long chain fatty acid (FAOXC163_4Z_7Z_10Zx)
   C16:3 fatty acyl-coa, derived from C18:3 + coenzyme A(4-) + H2O + NAD(1-) + NADPH(4-) + dioxygen → acetyl-CoA(4-) + C14:2 fatty acyl-coa, derived from C18:3 + hydrogen peroxide + NADH(2-) + NADP(3-)  (peroxisome)
   Genes: (HGNC:10606 and HGNC:119 and HGNC:2754 and (HGNC:3247 or HGNC:5213)) or (HGNC:119 and HGNC:2754 and (HGNC:3247 or HGNC:5213) and HGNC:82)

348. Beta oxidation of long chain fatty acid (FAOXC183_6Z_9Z_12Zx)
   coenzyme A(4-) + H2O + gamma-linolenoyl-CoA(4-) + NAD(1-) + dioxygen → acetyl-CoA(4-) + C16:3 fatty acyl-coa, derived from C18:3 + hydrogen peroxide + H+ + NADH(2-)  (peroxisome)
   Genes: (HGNC:10606 and HGNC:119 and (HGNC:3247 or HGNC:5213)) or (HGNC:119 and (HGNC:3247 or HGNC:5213) and HGNC:82)

349. Beta oxidation of long chain fatty acid (FAOXC184_3Z_6Z_9Z_12Zx)
   C18:4 fatty acyl-coa + coenzyme A(4-) + H2O + NAD(1-) → acetyl-CoA(4-) + C16:3 fatty acyl-coa, derived from C18:3 + H+ + NADH(2-)  (peroxisome)
   Genes: (HGNC:10606 and (HGNC:3247 or HGNC:5213)) or ((HGNC:3247 or HGNC:5213) and HGNC:82)

350. Beta oxidation of fatty acid (FAOXC184_6Z_9Z_12Z_15Zx)
   coenzyme A(4-) + H2O + NAD(1-) + dioxygen + (6Z,9Z,12Z,15Z)-octadecatetraenoyl-CoA(4-) → acetyl-CoA(4-) + C16:4 fatty acyl-coa, derived from C18:4 + hydrogen peroxide + H+ + NADH(2-)  (peroxisome)
   Genes: (HGNC:10606 and HGNC:119 and (HGNC:3247 or HGNC:5213)) or (HGNC:119 and (HGNC:3247 or HGNC:5213) and HGNC:82)

351. Beta oxidation of fatty acid (FAOXC185_3Z_6Z_9Z_12Z_15Zx)
   C18:5 fatty acyl-coa, derived from C20:5 + coenzyme A(4-) + H2O + NAD(1-) → acetyl-CoA(4-) + C16:4 fatty acyl-coa, derived from C18:4 + H+ + NADH(2-)  (peroxisome)
   Genes: (HGNC:10606 and (HGNC:3247 or HGNC:5213)) or ((HGNC:3247 or HGNC:5213) and HGNC:82)

352. Beta oxidation of long chain fatty acid (FAOXC201181x)
   (11Z)-eicosenoyl-CoA(4-) + coenzyme A(4-) + H2O + NAD(1-) + dioxygen → acetyl-CoA(4-) + hydrogen peroxide + H+ + NADH(2-) + oleoyl-CoA(4-)  (peroxisome)
   Genes: (HGNC:10606 and HGNC:119 and (HGNC:3247 or HGNC:5213)) or (HGNC:119 and (HGNC:3247 or HGNC:5213) and HGNC:82)

353. Beta oxidation of long chain fatty acid (FAOXC204_5Z_8Z_11Z_14Zx)
   arachidonoyl-CoA(4-) + coenzyme A(4-) + H2O + NAD(1-) + dioxygen → acetyl-CoA(4-) + C18:4 fatty acyl-coa + hydrogen peroxide + H+ + NADH(2-)  (peroxisome)
   Genes: (HGNC:10606 and HGNC:119 and (HGNC:3247 or HGNC:5213)) or (HGNC:119 and (HGNC:3247 or HGNC:5213) and HGNC:82)

354. Beta oxidation of long chain fatty acid (FAOXC221201x)
   erucoyl-CoA(4-) + coenzyme A(4-) + H2O + NAD(1-) + dioxygen → acetyl-CoA(4-) + (11Z)-eicosenoyl-CoA(4-) + hydrogen peroxide + H+ + NADH(2-)  (peroxisome)
   Genes: (HGNC:10606 and HGNC:119 and (HGNC:3247 or HGNC:5213)) or (HGNC:119 and (HGNC:3247 or HGNC:5213) and HGNC:82)

355. Beta oxidation of long chain fatty acid (FAOXC225_4Z_7Z_10Z_13Z_16Zx)
   coenzyme A(4-) + docosa-4,7,10,13,16-pentaenoyl coenzyme A + H2O + NAD(1-) + NADPH(4-) + dioxygen → acetyl-CoA(4-) + arachidonoyl-CoA(4-) + hydrogen peroxide + NADH(2-) + NADP(3-)  (peroxisome)
   Genes: (HGNC:10606 and HGNC:119 and HGNC:2754 and (HGNC:3247 or HGNC:5213)) or (HGNC:119 and HGNC:2754 and (HGNC:3247 or HGNC:5213) and HGNC:82)

356. RE2985 (RE2985X)
   arachidonoyl-CoA(4-) + dioxygen → 2-trans-cis,cis,cis,cis-4,8,11,14-eicosapentaenoyl-CoA + hydrogen peroxide  (peroxisome)
   Genes: HGNC:119 or HGNC:120 or HGNC:121

357. Beta oxidation of long chain fatty acid (FAOXC241221x)
   coenzyme A(4-) + H2O + NAD(1-) + (15Z)-tetracosenoyl-CoA(4-) + dioxygen → acetyl-CoA(4-) + erucoyl-CoA(4-) + hydrogen peroxide + H+ + NADH(2-)  (peroxisome)
   Genes: (HGNC:10606 and HGNC:119 and (HGNC:3247 or HGNC:5213)) or (HGNC:119 and (HGNC:3247 or HGNC:5213) and HGNC:82)

358. thioesterification of succinyl coa for release into cytosol (SUCCOAPET), EC 3.1.2.3
   H2O + succinyl-CoA(5-) → coenzyme A(4-) + H+ + succinate(2-)  (peroxisome)
   Genes: HGNC:15919 or HGNC:19748

359. fatty acid beta oxidation(C22:6-->C22:5)x (FAOXC226C225x)
   2,4,7,10,13,16-docosahexenoylcoa + H+ + NADPH(4-) → 3,7,10,13,16-docosapentenoylcoa + NADP(3-)  (peroxisome)
   Genes: HGNC:2754

360. isomerization(C22:5)x (FAOXC225x)
   3,7,10,13,16-docosapentenoylcoa → 2,7,10,13,16-docosapentenoylcoa  (peroxisome)
   Genes: HGNC:14601 or HGNC:3247

361. RE2997 (RE2997X)
   gamma-linolenoyl-CoA(4-) + dioxygen → 2E,6Z,9Z,12Z-octadecatetraenoyl-CoA + hydrogen peroxide  (peroxisome)
   Genes: HGNC:119 or HGNC:120 or HGNC:121

362. RE2990 (RE2990X)
   2E,6Z,9Z,12Z-octadecatetraenoyl-CoA + H2O ⇌ 3(S)-hydroxy-6Z,9Z,12Z-octadecatrienoyl-CoA  (peroxisome)
   Genes: HGNC:3247

363. RE2624 (RE2624X)
   3alpha,7alpha,12alpha-trihydroxy-5beta-cholestan-26-oyl-CoA ⇌ (25R)-3alpha,7alpha,12alpha-trihydroxy-5beta-cholestan-26-oyl-CoA(4-) + 4 H+  (peroxisome)
   Genes: HGNC:451

364. RE2986 (RE2986X)
   trans-2-cis,cis,cis-8,11,14-eicosatetraenoyl-CoA + H2O ⇌ 3(S)-hydroxy-dihomo-gama-linolenoyl-CoA  (peroxisome)
   Genes: HGNC:3247

365. RE3004 (RE3004M)
   trans-2-cis-8-tetradecadienoyl-CoA + H2O ⇌ (3S)-3-hydroxy-cis-8-tetradecenoyl-CoA  (mitochondrion)
   Genes: HGNC:3151 or HGNC:3247 or HGNC:4801 or HGNC:4803

366. RE3192 (RE3192M)
   4(R),8-dimethyl-trans-2-nonenoyl-CoA + H2O ⇌ 3(S)-hydroxy-4(R),8-dimethyl-nonanoyl-CoA  (mitochondrion)
   Genes: HGNC:3151 or HGNC:3247 or HGNC:4801 or HGNC:4803

367. RE3247 (RE3247X)
   3alpha,7alpha,12alpha-trihydroxy-5beta-cholestan-26-oyl-CoA + dioxygen → 3alpha,7alpha,12alpha-trihydroxy-5beta-cholest-24-en-26-oyl-CoA + hydrogen peroxide + 4 H+  (peroxisome)
   Genes: HGNC:119 or HGNC:120 or HGNC:121

368. production of propionylcarnitine (C30CPT1)
   (R)-carnitine + propionyl-CoA(4-) → coenzyme A(4-) + O-propanoylcarnitine  (cytoplasm)
   Genes: HGNC:18540 or HGNC:2328 or HGNC:2329

369. fatty acid alpha oxidation(2-Hydroxyphytanoyl-CoA)(nad)x (FAOXC15NADx)
   H2O + NAD(1-) + 2-hydroxyphytanoyl-CoA(4-) → formyl-CoA(4-) + 2 H+ + NADH(2-) + pristanic acid  (peroxisome)
   Genes: HGNC:17856 and HGNC:403

370. fatty acid beta oxidation(C16-->C16OH)m (FAOXC16C16OHm)
   FAD + H2O + palmitoyl-CoA(4-) → (S)-3-hydroxypalmitoyl-CoA(4-) + FADH2(2-)  (mitochondrion)
   Genes: HGNC:4801 and HGNC:92

371. (S)-3-Hydroxyhexadecanoyl-CoA:NAD+ oxidoreductase Fatty acid elongation in mitochondria / Fatty acid metabolism EC:1.1.1.211 EC:1.1.1.35 (r0714)
   (S)-3-hydroxypalmitoyl-CoA(4-) + NAD(1-) → 3-oxopalmitoyl-CoA(4-) + H+ + NADH(2-)  (mitochondrion)
   Genes: HGNC:3247 and HGNC:4799 and HGNC:4801

372. transport of 3-hydroxyhexadecanoylcoa from mitochondria into the cytosol (HDECAACBP)
   (S)-3-hydroxypalmitoyl-CoA(4-) [mitochondrion] ⇌ (S)-3-hydroxypalmitoyl-CoA(4-) [cytoplasm]
   Genes: HGNC:2690

373. fatty acid beta oxidation(C18:2-->C18:2OH)m (FAOXC182C182OHm)
   FAD + H2O + linoleoyl-CoA → 3-hydroxyoctadecadienoylcoa + FADH2(2-)  (mitochondrion)
   Genes: HGNC:4801 and HGNC:92

374. transport of 3-hydroxyoctadecadienoyl coa from mitochondria into cytosol (OCTDEC2ACBP)
   3-hydroxyoctadecadienoylcoa [mitochondrion] ⇌ 3-hydroxyoctadecadienoylcoa [cytoplasm]
   Genes: HGNC:2690

375. fatty acid beta oxidation(C22:5-->C22:6)m (FAOXC225C226m)
   docosa-4,7,10,13,16-pentaenoyl coenzyme A + FAD → 2,4,7,10,13,16-docosahexenoylcoa + FADH2(2-)  (mitochondrion)
   Genes: HGNC:92

376. fatty acid beta oxidation(C22:6-->C22:5)m (FAOXC226C225m)
   2,4,7,10,13,16-docosahexenoylcoa + H+ + NADPH(4-) → 3,7,10,13,16-docosapentenoylcoa + NADP(3-)  (mitochondrion)
   Genes: HGNC:2753

377. isomerization(C22:5)m (FAOXC225m)
   3,7,10,13,16-docosapentenoylcoa → 2,7,10,13,16-docosapentenoylcoa  (mitochondrion)
   Genes: HGNC:2703

378. fatty acid beta oxidation(C22:5-->C22:6)x (FAOXC225C226x)
   docosa-4,7,10,13,16-pentaenoyl coenzyme A + dioxygen → 2,4,7,10,13,16-docosahexenoylcoa + hydrogen peroxide  (peroxisome)
   Genes: HGNC:119

379. fatty acid beta oxidation(C22:6-->C22:7)m (FAOXC226C227m)
   docosahexaenoyl-CoA(4-) + FAD → 2,4,7,10,13,16,19-docosaheptenoylcoa + FADH2(2-)  (mitochondrion)
   Genes: HGNC:92

380. fatty acid beta oxidation(C22:7-->C22:6)m (FAOXC227C226m)
   2,4,7,10,13,16,19-docosaheptenoylcoa + H+ + NADPH(4-) → 3,7,10,13,16,19-docosahexenoylcoa + NADP(3-)  (mitochondrion)
   Genes: HGNC:2753

381. isomerization(C22:6)m (FAOXC226m)
   3,7,10,13,16,19-docosahexenoylcoa → 2,7,10,13,16,19-docosahexenoylcoa  (mitochondrion)
   Genes: HGNC:2703

382. fatty acid beta oxidation(C5-->C5OH)m (FAOXC5C5OHm)
   3-methylbut-2-enoyl-CoA(4-) + H2O + 4 H+ → 3-hydroxyisovaleryl-CoA  (mitochondrion)

383. transport of 3-hydroxyisovalerylcoa from mitochondria into the cytosol (HIVCACBP)
   3-hydroxyisovaleryl-CoA [mitochondrion] ⇌ 3-hydroxyisovaleryl-CoA [cytoplasm]
   Genes: HGNC:2690

384. fatty acid omega oxidation(w-OHC16-->C16DC)c (FAOXOHC16C16DCc)
   H2O + 2 NAD(1-) + 16-hydroxypalmitate → H+ + hexadecanedioic acid + 2 NADH(2-)  (cytoplasm)
   Genes: HGNC:253 and HGNC:403

385. transport of 2-methylcrotonoyl-CoA into cytosol (2MB2COAc)
   2-methylcrotonoyl-CoA(4-) [mitochondrion] ⇌ 2-methylcrotonoyl-CoA(4-) [cytoplasm]
   Genes: HGNC:2690

386. transport of (R)-3-hydroxybutanoyl-CoA into cytosol (3HBCOARc)
   (R)-3-hydroxybutanoyl-CoA(4-) [mitochondrion] ⇌ (R)-3-hydroxybutanoyl-CoA(4-) [cytoplasm]
   Genes: HGNC:2690

387. transport of Decanoate (n-C10:0) into the cell by diffusion (DCATDc)
   decanoate [extracellular space] ⇌ decanoate [cytoplasm]
   Genes: HGNC:10996

388. transport of Decanoate (n-C10:0) into the E.R. by diffusion (DCATDr)
   decanoate [cytoplasm] ⇌ decanoate [endoplasmic reticulum]

389. fatty acid omega oxidation(MC10-->w-OHMC10)er (FAOXMC10OHMC10r)
   decanoate + H+ + NADPH(4-) + dioxygen → H2O + NADP(3-) + w-hydroxydecanoicacid  (endoplasmic reticulum)
   Genes: HGNC:2645 and HGNC:2646

390. transport of w-hydroxydecanoic acid by diffusion (OMHDEACIDTD)
   w-hydroxydecanoicacid [endoplasmic reticulum] ⇌ w-hydroxydecanoicacid [cytoplasm]

391. fatty acid omega oxidation(w-OHMC10-->DC10)c (FAOXOHMC10DC10c)
   H2O + 2 NAD(1-) + w-hydroxydecanoicacid → 3 H+ + 2 NADH(2-) + sebacic acid  (cytoplasm)
   Genes: HGNC:253 and HGNC:403

392. uptake of docosanoic acid by cells by diffusion (DOCOSACTDe)
   behenate [extracellular space] ⇌ behenate [cytoplasm]

393. transport of glutaryl-CoA(5-) from mitochondria into cytosol (GLUTCOAACBP)
   glutaryl-CoA(5-) [mitochondrion] ⇌ glutaryl-CoA(5-) [cytoplasm]
   Genes: HGNC:2690

394. transport of (S)-3-Hydroxydecanoyl-CoA from mitochondria into the cytosol (HDCACBP)
   (S)-3-hydroxydecanoyl-CoA(4-) [mitochondrion] ⇌ (S)-3-hydroxydecanoyl-CoA(4-) [cytoplasm]
   Genes: HGNC:2690

395. transport of Isovaleryl-CoA from mitochondria into cytosol (IVCOAACBP)
   isovaleryl-CoA(4-) [mitochondrion] → isovaleryl-CoA(4-) [cytoplasm]
   Genes: HGNC:2690

396. transport of myristoyl carnitine into extra cellular space (TDCRNe)
   O-tetradecanoyl-L-carnitine [cytoplasm] → O-tetradecanoyl-L-carnitine [extracellular space]

397. Palmitate:CoA ligase (AMP-forming) Fatty acid metabolism EC:6.2.1.3 (r0311)
   ATP(4-) + coenzyme A(4-) + palmitate → AMP(2-) + palmitoyl-CoA(4-) + diphosphate(3-)  (endoplasmic reticulum)
   Genes: HGNC:10996 or HGNC:16496 or HGNC:16526 or HGNC:24174 or HGNC:3569 or HGNC:3570 or HGNC:3571

398. EC:6.2.1.3 (r1487)
   ATP(4-) + coenzyme A(4-) + palmitoleate ⇌ palmitoleoyl-CoA(4-) + AMP(2-) + diphosphate(3-)  (endoplasmic reticulum)
   Genes: HGNC:10996 or HGNC:16496 or HGNC:16526 or HGNC:24174 or HGNC:3569 or HGNC:3570 or HGNC:3571

399. Palmitoyl-CoA:L-carnitine O-palmitoyltransferase Fatty acid metabolism EC:2.3.1.21 (r0444)
   palmitoleoyl-CoA(4-) + (R)-carnitine ⇌ coenzyme A(4-) + O-palmitoleoylcarnitine  (endoplasmic reticulum)

400. Palmitoyl-CoA:L-carnitine O-palmitoyltransferase Fatty acid metabolism EC:2.3.1.21 (r0434)
   coenzyme A(4-) + O-palmitoyl-L-carnitine → (R)-carnitine + palmitoyl-CoA(4-)  (endoplasmic reticulum)

401. Palmitoyl-CoA:L-carnitine O-palmitoyltransferase Fatty acid metabolism EC:2.3.1.21 (r0438)
   (R)-carnitine + linoleoyl-CoA ⇌ coenzyme A(4-) + O-linoelaidylcarnitine  (endoplasmic reticulum)

402. Palmitoyl-CoA:L-carnitine O-palmitoyltransferase Fatty acid metabolism EC:2.3.1.21 (r0441)
   arachidonoyl-CoA(4-) + (R)-carnitine ⇌ C20:4 carnitine + coenzyme A(4-)  (endoplasmic reticulum)

403. EC:6.2.1.3 (r1251)
   ATP(4-) + coenzyme A(4-) + palmitoleate → AMP(2-) + (E)-hexadec-2-enoyl-CoA(4-) + diphosphate(3-)  (endoplasmic reticulum)
   Genes: HGNC:10996 or HGNC:16496 or HGNC:16526 or HGNC:24174 or HGNC:3569 or HGNC:3570 or HGNC:3571

404. RE3114 (RE3114R)
   ATP(4-) + coenzyme A(4-) + alpha-linolenate ⇌ AMP(2-) + alpha-linolenoyl-CoA + diphosphate(3-)  (endoplasmic reticulum)
   Genes: HGNC:10996 or HGNC:16496 or HGNC:16526 or HGNC:3569 or HGNC:3570 or HGNC:3571

405. RE3132 (RE3132R)
   ATP(4-) + coenzyme A(4-) + all-cis-5,8,11,14,17-icosapentaenoate ⇌ AMP(2-) + diphosphate(3-) + (5Z,8Z,11Z,14Z,17Z)-icosapentaenoyl-CoA(4-)  (endoplasmic reticulum)
   Genes: HGNC:10996 or HGNC:16496 or HGNC:16526 or HGNC:3569 or HGNC:3570 or HGNC:3571

406. RE3146 (RE3146R)
   ATP(4-) + coenzyme A(4-) + (6Z,9Z,12Z,15Z,18Z,21Z)-tetracosahexaenoate ⇌ AMP(2-) + diphosphate(3-) + (6Z,9Z,12Z,15Z,18Z,21Z)-tetracosahexaenoyl-CoA(4-)  (endoplasmic reticulum)
   Genes: HGNC:10996 or HGNC:16496 or HGNC:16526 or HGNC:3569 or HGNC:3570 or HGNC:3571

407. RE3160 (RE3160R)
   ATP(4-) + coenzyme A(4-) + (6Z,9Z,12Z,15Z,18Z)-tetracosapentaenoate ⇌ AMP(2-) + diphosphate(3-) + (6Z,9Z,12Z,15Z,18Z)-tetracosapentaenoyl-CoA(4-)  (endoplasmic reticulum)
   Genes: HGNC:10996 or HGNC:16496 or HGNC:16526 or HGNC:3569 or HGNC:3570 or HGNC:3571

408. EC:6.2.1.3 (r1253)
   ATP(4-) + coenzyme A(4-) + stearate → AMP(2-) + diphosphate(3-) + stearoyl-CoA(4-)  (endoplasmic reticulum)
   Genes: HGNC:10996 or HGNC:16496 or HGNC:16526 or HGNC:24174 or HGNC:3569 or HGNC:3570 or HGNC:3571

409. EC:6.2.1.3 (r1255)
   ATP(4-) + coenzyme A(4-) + oleate → AMP(2-) + oleoyl-CoA(4-) + diphosphate(3-)  (endoplasmic reticulum)
   Genes: HGNC:10996 or HGNC:16496 or HGNC:16526 or HGNC:24174 or HGNC:3569 or HGNC:3570 or HGNC:3571

410. EC:6.2.1.3 (r1257)
   ATP(4-) + coenzyme A(4-) + linoleate → AMP(2-) + linoleoyl-CoA + diphosphate(3-)  (endoplasmic reticulum)
   Genes: HGNC:10996 or HGNC:16496 or HGNC:16526 or HGNC:24174 or HGNC:3569 or HGNC:3570 or HGNC:3571

411. EC:6.2.1.3 (r1259)
   ATP(4-) + coenzyme A(4-) + alpha-linolenate → AMP(2-) + gamma-linolenoyl-CoA(4-) + diphosphate(3-)  (endoplasmic reticulum)
   Genes: HGNC:10996 or HGNC:16496 or HGNC:16526 or HGNC:24174 or HGNC:3569 or HGNC:3570 or HGNC:3571

412. EC:6.2.1.3 (r1260)
   ATP(4-) + coenzyme A(4-) + gamma-linolenate → AMP(2-) + gamma-linolenoyl-CoA(4-) + diphosphate(3-)  (endoplasmic reticulum)
   Genes: HGNC:10996 or HGNC:16496 or HGNC:16526 or HGNC:24174 or HGNC:3569 or HGNC:3570 or HGNC:3571

413. EC:6.2.1.3 (r1262), EC 6.2.1.15
   arachidonate + ATP(4-) + coenzyme A(4-) → AMP(2-) + arachidonoyl-CoA(4-) + diphosphate(3-)  (endoplasmic reticulum)
   Genes: HGNC:10996 or HGNC:16496 or HGNC:16526 or HGNC:24174 or HGNC:3569 or HGNC:3570 or HGNC:3571

414. fatty acid activation(C16DC)er (FAOXC16DCr)
   ATP(4-) + coenzyme A(4-) + hexadecanedioic acid → AMP(2-) + 2 H+ + hexadecanedioylcoa + diphosphate(3-)  (endoplasmic reticulum)
   Genes: HGNC:16526

415. transport of hexadecanedioyl coa (HEXDICOAACBP)
   hexadecanedioylcoa [endoplasmic reticulum] ⇌ hexadecanedioylcoa [cytoplasm]
   Genes: HGNC:2690

416. transport of hexadecanedioyl coa (HEXDICOAACBPx)
   hexadecanedioylcoa [endoplasmic reticulum] → hexadecanedioylcoa [peroxisome]
   Genes: HGNC:2690

417. Beta oxidation of long chain fatty acid (odd chain) (FAOXC11090m)
   undecanoyl-CoA(4-) + coenzyme A(4-) + FAD + H2O + NAD(1-) → acetyl-CoA(4-) + nonanoyl-CoA(4-) + FADH2(2-) + H+ + NADH(2-)  (mitochondrion)
   Genes: (HGNC:4801 and HGNC:4803 and HGNC:88) or (HGNC:4801 and HGNC:4803 and HGNC:89) or (HGNC:4801 and HGNC:4803 and HGNC:92)

418. Beta oxidation of long chain fatty acid (odd chain) (FAOXC9070m)
   nonanoyl-CoA(4-) + coenzyme A(4-) + FAD + H2O + NAD(1-) → acetyl-CoA(4-) + heptanoyl-CoA(4-) + FADH2(2-) + H+ + NADH(2-)  (mitochondrion)
   Genes: (HGNC:4801 and HGNC:4803 and HGNC:88) or (HGNC:4801 and HGNC:4803 and HGNC:89) or (HGNC:4801 and HGNC:4803 and HGNC:92)

419. Beta oxidation of long chain fatty acid (odd chain) (FAOXC7050m)
   heptanoyl-CoA(4-) + coenzyme A(4-) + FAD + H2O + NAD(1-) → acetyl-CoA(4-) + pentanoyl-CoA(4-) + FADH2(2-) + H+ + NADH(2-)  (mitochondrion)
   Genes: (HGNC:4801 and HGNC:4803 and HGNC:88) or (HGNC:4801 and HGNC:4803 and HGNC:89) or (HGNC:4801 and HGNC:4803 and HGNC:90) or (HGNC:4801 and HGNC:4803 and HGNC:91)

420. Beta oxidation of long chain fatty acid (odd chain) (FAOXC5030m)
   pentanoyl-CoA(4-) + coenzyme A(4-) + FAD + H2O + NAD(1-) → acetyl-CoA(4-) + FADH2(2-) + H+ + NADH(2-) + propionyl-CoA(4-)  (mitochondrion)
   Genes: (HGNC:4801 and HGNC:4803 and HGNC:88) or (HGNC:4801 and HGNC:4803 and HGNC:89) or (HGNC:4801 and HGNC:4803 and HGNC:90) or (HGNC:4801 and HGNC:4803 and HGNC:91)

421. Beta oxidation fatty acid (FAOXC121_3Em)
   C12:1 fatty acyl-coa, derived from C18:1 + coenzyme A(4-) + H2O + NAD(1-) → acetyl-CoA(4-) + decanoyl-CoA(4-) + H+ + NADH(2-)  (mitochondrion)
   Genes: (HGNC:14601 and HGNC:4801 and HGNC:4803) or (HGNC:2703 and HGNC:4801 and HGNC:4803)

422. Beta oxidation of fatty acid (FAOXC122_3E_6Em)
   C12:2 fatty acyl-coa, derived from C18:2 + coenzyme A(4-) + H2O + NAD(1-) → acetyl-CoA(4-) + C10:1 fatty acyl-coa, derived from C18:2 + H+ + NADH(2-)  (mitochondrion)
   Genes: (HGNC:14601 and HGNC:4801 and HGNC:4803) or (HGNC:2703 and HGNC:4801 and HGNC:4803)

423. Beta oxidation of long chain fatty acid (odd chain) (FAOXC130110m)
   tridecanoyl-CoA(4-) + coenzyme A(4-) + FAD + H2O + NAD(1-) → acetyl-CoA(4-) + undecanoyl-CoA(4-) + FADH2(2-) + H+ + NADH(2-)  (mitochondrion)
   Genes: (HGNC:21497 and HGNC:4801 and HGNC:4803) or (HGNC:4801 and HGNC:4803 and HGNC:88) or (HGNC:4801 and HGNC:4803 and HGNC:89) or (HGNC:4801 and HGNC:4803 and HGNC:92)

424. Beta oxidation fatty acid (FAOXC141_5Em)
   C14:1 fatty acyl-coa, derived from C18:1 + coenzyme A(4-) + FAD + H2O + NAD(1-) → acetyl-CoA(4-) + C12:1 fatty acyl-coa, derived from C18:1 + FADH2(2-) + H+ + NADH(2-)  (mitochondrion)
   Genes: (HGNC:21497 and HGNC:4801 and HGNC:4803) or (HGNC:4801 and HGNC:4803 and HGNC:88) or (HGNC:4801 and HGNC:4803 and HGNC:89) or (HGNC:4801 and HGNC:4803 and HGNC:92)

425. Beta oxidation of fatty acid (FAOXC142_5E_8Em)
   C14:2 fatty acyl-coa, derived from C18:2 + coenzyme A(4-) + FAD + H2O + NAD(1-) → acetyl-CoA(4-) + C12:2 fatty acyl-coa, derived from C18:2 + FADH2(2-) + H+ + NADH(2-)  (mitochondrion)
   Genes: (HGNC:21497 and HGNC:4801 and HGNC:4803) or (HGNC:4801 and HGNC:4803 and HGNC:88) or (HGNC:4801 and HGNC:4803 and HGNC:89) or (HGNC:4801 and HGNC:4803 and HGNC:92)

426. Beta oxidation of long chain fatty acid (odd chain) (FAOXC150130m)
   coenzyme A(4-) + FAD + H2O + NAD(1-) + pentadecanoyl Coenzyme A → acetyl-CoA(4-) + tridecanoyl-CoA(4-) + FADH2(2-) + H+ + NADH(2-)  (mitochondrion)
   Genes: (HGNC:21497 and HGNC:4801 and HGNC:4803) or (HGNC:4801 and HGNC:4803 and HGNC:88) or (HGNC:4801 and HGNC:4803 and HGNC:89) or (HGNC:4801 and HGNC:4803 and HGNC:92)

427. Beta oxidation of long chain fatty acid (FAOXC160140m)
   coenzyme A(4-) + FAD + H2O + NAD(1-) + palmitoyl-CoA(4-) → acetyl-CoA(4-) + FADH2(2-) + H+ + NADH(2-) + myristoyl-CoA(4-)  (mitochondrion)
   Genes: (HGNC:21497 and HGNC:4801 and HGNC:4803) or (HGNC:4801 and HGNC:4803 and HGNC:88) or (HGNC:4801 and HGNC:4803 and HGNC:89) or (HGNC:4801 and HGNC:4803 and HGNC:92)

428. Beta oxidation fatty acid (FAOXC161_7Em)
   C16:1 fatty acyl-coa, derived from C18:1 + coenzyme A(4-) + FAD + H2O + NAD(1-) → acetyl-CoA(4-) + C14:1 fatty acyl-coa, derived from C18:1 + FADH2(2-) + H+ + NADH(2-)  (mitochondrion)
   Genes: (HGNC:21497 and HGNC:4801 and HGNC:4803) or (HGNC:4801 and HGNC:4803 and HGNC:88) or (HGNC:4801 and HGNC:4803 and HGNC:89) or (HGNC:4801 and HGNC:4803 and HGNC:92)

429. Beta oxidation of fatty acid (FAOXC162_7E_10Em)
   C16:2 fatty acyl-coa, derived from C18:2 + coenzyme A(4-) + FAD + H2O + NAD(1-) → acetyl-CoA(4-) + C14:2 fatty acyl-coa, derived from C18:2 + FADH2(2-) + H+ + NADH(2-)  (mitochondrion)
   Genes: (HGNC:21497 and HGNC:4801 and HGNC:4803) or (HGNC:4801 and HGNC:4803 and HGNC:88) or (HGNC:4801 and HGNC:4803 and HGNC:89) or (HGNC:4801 and HGNC:4803 and HGNC:92)

430. Beta oxidation of fatty acid (FAOXC162_7Z_10Zm)
   C16:2 fatty acyl-coa, derived from C18:2 + coenzyme A(4-) + FAD + H2O + NAD(1-) → acetyl-CoA(4-) + C14:2 fatty acyl-coa, derived from C18:3 + FADH2(2-) + H+ + NADH(2-)  (mitochondrion)
   Genes: (HGNC:21497 and HGNC:4801 and HGNC:4803) or (HGNC:4801 and HGNC:4803 and HGNC:88) or (HGNC:4801 and HGNC:4803 and HGNC:89) or (HGNC:4801 and HGNC:4803 and HGNC:92)

431. Beta oxidation of fatty acid (FAOXC163_7Z_10Z_13Zm)
   C16:3 fatty acyl-coa, derived from C18:3 + coenzyme A(4-) + FAD + H2O + NAD(1-) → acetyl-CoA(4-) + C14:3 fatty acyl-coa, derived from C18:3 + FADH2(2-) + H+ + NADH(2-)  (mitochondrion)
   Genes: (HGNC:21497 and HGNC:4801 and HGNC:4803) or (HGNC:4801 and HGNC:4803 and HGNC:88) or (HGNC:4801 and HGNC:4803 and HGNC:89) or (HGNC:4801 and HGNC:4803 and HGNC:92)

432. Beta oxidation of long chain fatty acid (odd chain) (FAOXC170150m)
   coenzyme A(4-) + FAD + H2O + heptadecanoyl coa + NAD(1-) → acetyl-CoA(4-) + FADH2(2-) + H+ + NADH(2-) + pentadecanoyl Coenzyme A  (mitochondrion)
   Genes: (HGNC:21497 and HGNC:4801 and HGNC:4803) or (HGNC:4801 and HGNC:4803 and HGNC:88) or (HGNC:4801 and HGNC:4803 and HGNC:89) or (HGNC:4801 and HGNC:4803 and HGNC:92)

433. Beta oxidation fatty acid (FAOXC181_9Em)
   coenzyme A(4-) + FAD + H2O + NAD(1-) + trans-2-octadecenoyl-CoA → acetyl-CoA(4-) + C16:1 fatty acyl-coa, derived from C18:1 + FADH2(2-) + H+ + NADH(2-)  (mitochondrion)
   Genes: (HGNC:21497 and HGNC:4801 and HGNC:4803) or (HGNC:4801 and HGNC:4803 and HGNC:88) or (HGNC:4801 and HGNC:4803 and HGNC:89) or (HGNC:4801 and HGNC:4803 and HGNC:92)

434. Beta oxidation of fatty acid (FAOXC182_9E_12Em)
   coenzyme A(4-) + FAD + H2O + linoelaidyl coenzyme A + NAD(1-) → acetyl-CoA(4-) + C16:2 fatty acyl-coa, derived from C18:2 + FADH2(2-) + H+ + NADH(2-)  (mitochondrion)
   Genes: (HGNC:21497 and HGNC:4801 and HGNC:4803) or (HGNC:4801 and HGNC:4803 and HGNC:88) or (HGNC:4801 and HGNC:4803 and HGNC:89) or (HGNC:4801 and HGNC:4803 and HGNC:92)

435. Beta oxidation of fatty acid (FAOXC182_9Z_12Zm)
   coenzyme A(4-) + FAD + H2O + linoleoyl-CoA + NAD(1-) → acetyl-CoA(4-) + C16:2 fatty acyl-coa, derived from C18:2 + FADH2(2-) + H+ + NADH(2-)  (mitochondrion)
   Genes: (HGNC:21497 and HGNC:4801 and HGNC:4803) or (HGNC:4801 and HGNC:4803 and HGNC:88) or (HGNC:4801 and HGNC:4803 and HGNC:89) or (HGNC:4801 and HGNC:4803 and HGNC:92)

436. Beta oxidation of fatty acid (FAOXC183_9Z_12Z_15Zm)
   coenzyme A(4-) + FAD + H2O + alpha-linolenoyl-CoA + NAD(1-) → acetyl-CoA(4-) + C16:3 fatty acyl-coa, derived from C18:3 + FADH2(2-) + H+ + NADH(2-)  (mitochondrion)
   Genes: (HGNC:21497 and HGNC:4801 and HGNC:4803) or (HGNC:4801 and HGNC:4803 and HGNC:88) or (HGNC:4801 and HGNC:4803 and HGNC:89) or (HGNC:4801 and HGNC:4803 and HGNC:92)

437. Beta oxidation of long chain fatty acid (FAOXC225_4Z_7Z_10Z_13Z_16Zm)
   coenzyme A(4-) + docosa-4,7,10,13,16-pentaenoyl coenzyme A + FAD + H2O + NAD(1-) + NADPH(4-) → acetyl-CoA(4-) + arachidonoyl-CoA(4-) + FADH2(2-) + NADH(2-) + NADP(3-)  (mitochondrion)
   Genes: (HGNC:14601 and HGNC:21497 and HGNC:2753 and HGNC:4801 and HGNC:4803) or (HGNC:14601 and HGNC:2753 and HGNC:30211 and HGNC:4801 and HGNC:4803) or (HGNC:14601 and HGNC:2753 and HGNC:4801 and HGNC:4803 and HGNC:88) or (HGNC:14601 and HGNC:2753 and HGNC:4801 and HGNC:4803 and HGNC:92) or (HGNC:21497 and HGNC:2703 and HGNC:2753 and HGNC:4801 and HGNC:4803) or (HGNC:2703 and HGNC:2753 and HGNC:30211 and HGNC:4801 and HGNC:4803) or (HGNC:2703 and HGNC:2753 and HGNC:4801 and HGNC:4803 and HGNC:88) or (HGNC:2703 and HGNC:2753 and HGNC:4801 and HGNC:4803 and HGNC:92)